A KEGG organism pathway
Organism: Sinorhizobium meliloti AK83 (Prokaryotes > Bacteria > Alphaproteobacteria > Sinorhizobium)
Derived from the reference map by orthology, which does not show that the pathway is active here.

Reaction sequence 1 (genes listed for only part of it):
(1) L-Glutamate => 4-Aminobutanoate. Reaction R00261. No gene is listed for this step.
(2) 4-Aminobutanoate <=> Succinate semialdehyde. 4-Aminobutanoate + 2-Oxoglutarate <=> Succinate semialdehyde + L-Glutamate (R01648, EC 2.6.1.19). Catalysed by 4-aminobutyrate aminotransferase: Sinme_4852. Alternatively: 4-Aminobutanoate + Pyruvate <=> Succinate semialdehyde + L-Alanine (R10178, EC 2.6.1.96). Catalysed by 4-aminobutyrate---pyruvate transaminase: Sinme_3799.
(3) Succinate semialdehyde => Succinate. Succinate semialdehyde + NAD+ + H2O <=> Succinate + NADH + H+ (R00713, EC 1.2.1.16). Catalysed by succinate-semialdehyde dehydrogenase / glutarate-semialdehyde dehydrogenase: Sinme_3346, Sinme_3800, Sinme_4853, Sinme_5355, Sinme_6365. Alternatively: Succinate semialdehyde + NADP+ + H2O <=> Succinate + NADPH + H+ (R00714, EC 1.2.1.16, 1.2.1.79). Catalysed by succinate-semialdehyde dehydrogenase / glutarate-semialdehyde dehydrogenase: Sinme_3346, Sinme_3800, Sinme_4853, Sinme_5355, Sinme_6365.

Reaction sequence 2 (genes listed for only part of it):
(1) Acetyl-CoA <=> Acetoacetyl-CoA. 2 Acetyl-CoA <=> CoA + Acetoacetyl-CoA (R00238, EC 2.3.1.9). Catalysed by acetyl-CoA C-acetyltransferase: Sinme_0177, Sinme_0593, Sinme_1596, Sinme_3259, Sinme_5985.
(2) Acetoacetyl-CoA + Acetyl-CoA => (S)-3-Hydroxy-3-methylglutaryl-CoA. Reaction R01978. No gene is listed for this step.
(3) (S)-3-Hydroxy-3-methylglutaryl-CoA => Acetoacetate + Acetyl-CoA. (S)-3-Hydroxy-3-methylglutaryl-CoA <=> Acetyl-CoA + Acetoacetate (R01360, EC 4.1.3.4). Catalysed by hydroxymethylglutaryl-CoA lyase: Sinme_4996.
(4) Acetoacetate <=> (R)-3-Hydroxybutanoate. (R)-3-Hydroxybutanoate + NAD+ <=> Acetoacetate + NADH + H+ (R01361, EC 1.1.1.30). Catalysed by 3-hydroxybutyrate dehydrogenase: Sinme_4582.
(5) From the product of step 3: Acetoacetate => Acetone. Reaction R01366. No gene is listed for this step.

Further reactions:
* Acetoacetate => Acetoacetyl-CoA. ATP + Acetoacetate + CoA <=> AMP + Diphosphate + Acetoacetyl-CoA (R01357, EC 6.2.1.16). Catalysed by acetoacetyl-CoA synthetase: Sinme_0422.
* Succinate <=> Fumarate. Quinone + Succinate <=> Hydroquinone + Fumarate (R02164, EC 1.3.5.1). Catalysed by succinate dehydrogenase flavoprotein subunit: Sinme_3123; succinate dehydrogenase iron-sulfur subunit: Sinme_3122; succinate dehydrogenase cytochrome b subunit: Sinme_3125; succinate dehydrogenase membrane anchor subunit: Sinme_3124.
* (R)-Malate <=> Pyruvate. (R)-Malate + NAD+ <=> Pyruvate + CO2 + NADH + H+ (R00215, EC 1.1.1.83). Catalysed by tartrate dehydrogenase/decarboxylase / D-malate dehydrogenase: Sinme_6223.
* Pyruvate => (S)-2-Acetolactate. (S)-2-Acetolactate + CO2 <=> 2 Pyruvate (R00226, EC 2.2.1.6). Catalysed by acetolactate synthase I/II/III large subunit: Sinme_0210, Sinme_2092, Sinme_2185; acetolactate synthase I/III small subunit: Sinme_2091.
* Diacetyl => (S)-Acetoin. Diacetyl + NADH + H+ <=> (S)-Acetoin + NAD+ (R09078, EC 1.1.1.304). Catalysed by meso-butanediol dehydrogenase / (S,S)-butanediol dehydrogenase / diacetyl reductase: Sinme_6602.
* (S)-Acetoin <=> (S,S)-Butane-2,3-diol. (S,S)-Butane-2,3-diol + NAD+ <=> (S)-Acetoin + NADH + H+ (R03707, EC 1.1.1.76). Catalysed by meso-butanediol dehydrogenase / (S,S)-butanediol dehydrogenase / diacetyl reductase: Sinme_6602.
* Crotonoyl-CoA <=> (S)-3-Hydroxybutanoyl-CoA. (S)-3-Hydroxybutanoyl-CoA <=> Crotonoyl-CoA + H2O (R03026, EC 4.2.1.150, 4.2.1.17). Catalysed by enoyl-CoA hydratase: Sinme_3697; short-chain-enoyl-CoA hydratase: Sinme_2261, Sinme_3295, Sinme_5961; 3-hydroxyacyl-CoA dehydrogenase / enoyl-CoA hydratase / 3-hydroxybutyryl-CoA epimerase: Sinme_0176.
* (S)-3-Hydroxybutanoyl-CoA <=> Acetoacetyl-CoA. (S)-3-Hydroxybutanoyl-CoA + NAD+ <=> Acetoacetyl-CoA + NADH + H+ (R01975, EC 1.1.1.35). Catalysed by 3-hydroxyacyl-CoA dehydrogenase / enoyl-CoA hydratase / 3-hydroxybutyryl-CoA epimerase: Sinme_0176; 3-hydroxyacyl-CoA dehydrogenase: Sinme_4193.
* (S)-3-Hydroxybutanoyl-CoA <=> Acetoacetyl-CoA. (S)-3-Hydroxybutanoyl-CoA + NADP+ <=> Acetoacetyl-CoA + NADPH + H+ (R01976, EC 1.1.1.157). Catalysed by 3-hydroxybutyryl-CoA dehydrogenase: Sinme_2700.
* (S)-3-Hydroxybutanoyl-CoA <=> (R)-3-Hydroxybutanoyl-CoA (R03276, EC 5.1.2.3). Catalysed by 3-hydroxyacyl-CoA dehydrogenase / enoyl-CoA hydratase / 3-hydroxybutyryl-CoA epimerase: Sinme_0176.
* (R)-3-Hydroxybutanoyl-CoA <=> Acetoacetyl-CoA. (R)-3-Hydroxybutanoyl-CoA + NADP+ <=> Acetoacetyl-CoA + NADPH + H+ (R01977, EC 1.1.1.36). Catalysed by acetoacetyl-CoA reductase: Sinme_3258.
* (R)-3-Hydroxybutanoyl-CoA <=> Poly-beta-hydroxybutyrate. n (R)-3-Hydroxybutanoyl-CoA <=> Poly-beta-hydroxybutyrate + n CoA (R04254, EC 2.3.1.304). Catalysed by poly[(R)-3-hydroxyalkanoate] polymerase subunit PhaC: Sinme_1629.
* Poly-beta-hydroxybutyrate <=> (R)-3-((R)-3-Hydroxybutanoyloxy)butanoate. Poly-beta-hydroxybutyrate + H2O <=> Poly[(R)-3-hydroxybutanoate]x + (R)-3-((R)-3-Hydroxybutanoyloxy)butanoate (R05118, EC 3.1.1.75). Catalysed by poly(3-hydroxybutyrate) depolymerase: Sinme_3355.
* Maleic acid <=> Fumarate (R01087, EC 5.2.1.1). Catalysed by maleate isomerase: Sinme_3749, Sinme_6483, Sinme_6720.
* 2-Hydroxyglutarate <=> 2-Hydroxyglutaryl-CoA. Acetyl-CoA + 2-Hydroxyglutarate <=> Acetate + 2-Hydroxyglutaryl-CoA (R04000, EC 2.8.3.12). Catalysed by glutaconate CoA-transferase, subunit A: Sinme_4242; glutaconate CoA-transferase, subunit B: Sinme_4241.
* meso-2,3-Butanediol <=> (R)-Acetoin. meso-2,3-Butanediol + NAD+ <=> (R)-Acetoin + NADH + H+ (R10505, EC 1.1.1.-). Catalysed by meso-butanediol dehydrogenase / (S,S)-butanediol dehydrogenase / diacetyl reductase: Sinme_6602.

Other genes on the map:
* Sinme_2640: Acetylornithine transaminase [K29020; EC 5.1.1.15]

This pathway is Butanoate metabolism - Sinorhizobium meliloti AK83.
KEGG pathway smk00650
Class: Metabolism > Carbohydrate metabolism
